Lactobacillus ozensis DSM 23829 = JCM 17196 (Tjmoutinho/Lactobacillus): Exchange and demand reactions
Organism: Apilactobacillus ozensis DSM 23829 = JCM 17196
77 reactions.

Boundary reactions, extracellular, both ways: L-methionine R-oxide; Pb; Glycine; H+; L-alanylglycine; ala-L-Thr-L; ala-L-glu-L; Cd2+; H2O; L-Glutamate; Na+; Cu2+; Cys-Gly; NH3; L-Arginine; Ornithine; Glycerol; Gly-Met; Phosphate; L-Methionine; Zn2+; ala-L-asp-L; Gly-Phe; D-Serine; L-Serine; D-Methionine; Butyro-betaine; Gly-Cys; XAN; Gly-Gln; Riboflavin; D-Alanine; Mg; L-Lysine; BET; Gly-Tyr; fe3; Mn2+; Co2+; ARSENOBETAINE; L-Methionine S-oxide; Hg2+; Ala-Leu; gly-asp-L; D-Ribose; HYXN; crotonobetaine; gly-pro-L; Gly-Leu; BIOT; O2; gly-glu-L; Ala-Gln; Uracil; met-L-ala-L; gly-asn-L; K+; Ala-His; CO2; Spermidine; PAN; Heme; 4-Hydroxybenzoate; L-Valine; Sulfate; ocdca; Dextrin; Menaquinone 7; L-Isoleucine; Putrescine; Folate; Nicotinamide ribonucleotide; Thiamin; L-Tryptophan; Cl-; Ca2+.
Boundary reactions, cytosol, both ways: Biomass.